KBase model GCF_000833025.1: Streptomycin biosynthesis
Organism: Myroides profundi
4 reactions and 6 genes.
The model file names no subsystems; reactions are grouped by the subsystem or pathway that their identifiers have in BiGG, VMH, KEGG or MetaCyc, so a group may be only a fragment of its pathway.

reaction | equation | compartment | EC | gene rule | PMID
rxn01675_c0: dTTP:alpha-D-glucose-1-phosphate thymidylyltransferase | Glucose-1-phosphate + TTP <-> PPi + dTDPglucose | cytosol | 2.7.7.24 | MPR_RS17745 and MPR_RS10855 and MPR_RS13690 | -
rxn01997_c0: dTDPglucose 4,6-hydro-lyase | dTDPglucose -> H2O + dTDP-4-oxo-6-deoxy-D-glucose | cytosol | 4.2.1.46 | MPR_RS10860 | -
rxn02000_c0: dTDP-4-dehydro-6-deoxy-D-glucose 3,5-epimerase | dTDP-4-oxo-6-deoxy-D-glucose <-> dTDP-4-oxo-L-rhamnose | cytosol | 5.1.3.13 | MPR_RS17975 | -
rxn02003_c0: dTDP-6-deoxy-L-mannose:NADP+ 4-oxidoreductase | NADP + dTDP-rhamnose <-> NADPH + H+ + dTDP-4-oxo-L-rhamnose | cytosol | 1.1.1.133 | MPR_RS17970 | -

Genes: MPR_RS17975, MPR_RS10860, MPR_RS17745, MPR_RS10855, MPR_RS13690, MPR_RS17970